One subsystem of Escherichia_coli_O157:H7_str._Sakai_Metacyc (JunGeng/Microbiota-D3), a genome-scale metabolic model of Escherichia coli O157:H7 str. Sakai: 7 reactions and 6 genes.

1. thymidylate kinase;dTMP kinase, EC 2.7.4.12, 2.7.4.13, 2.7.4.9
   ATP + dTMP -> ADP + dTDP  (system)
   Genes: tmk [NP_309503.1]

2. dTDP kinase, EC 2.7.4.6
   ATP + dTDP -> ADP + dTTP  (system)
   Genes: adk [NP_308554.2] or ndk [NP_311407.1]

3. UDP reductase, EC 1.17.4.1
   Red-Thioredoxin + UDP -> dUDP + Ox-Thioredoxin + H2O  (system)
   Genes: nrdB [NP_311145.1]

4. dUDP kinase, EC 2.7.4.6
   ATP + dUDP -> ADP + dUTP  (system)
   Genes: ndk [NP_311407.1]

5. dUTP diphosphatase;dUTP pyrophosphohydrolase;deoxyuridine 5'-triphosphate nucleotidohydrolase;deoxyuridine triphosphatase, EC 3.6.1.23, 3.6.1.9
   dUTP + H2O -> dUMP + diphosphate + H+  (system)
   Genes: nudI [NP_311166.1] or dut [NP_312542.2]

6. CDP reductase, EC 1.17.4.1
   CDP + Red-Thioredoxin -> dCDP + Ox-Thioredoxin + H2O  (system)
   Genes: nrdB [NP_311145.1]

7. dCDP kinase, EC 2.7.4.6
   ATP + dCDP -> ADP + dCTP  (system)
   Genes: adk [NP_308554.2] or ndk [NP_311407.1]

Genes: nudI, dut, ndk, tmk, adk, nrdB

Subsystem: pyrimidine deoxyribonucleotides de novo biosynthesis III